Glyoxylate Metabolism in Achromobacter xylosoxidans
Subsystem of Achromobacter xylosoxidans GCA_001813885.1 (cristalzucsd/Achromobacter_xylosoxidans), a genome-scale metabolic model of Achromobacter xylosoxidans. It holds 5 reactions and 5 genes.
The model file names no subsystems; reactions are grouped by the subsystem or pathway that their identifiers have in BiGG, VMH, KEGG or MetaCyc, so a group may be only a fragment of its pathway.

reaction | equation | compartment | EC | gene rule | PMID
Glycerate kinase | ATP + (R)-Glycerate -> H+ + 3-Phospho-D-glycerate + ADP | cytoplasm | 2.7.1.31 | G_OFQ38876__46__1 | -
Dehydroglycine Hydratase | H+ + Dehydroglycine + H2O -> Glyoxylate + Ammonium | cytoplasm | - | G_OFQ44095__46__1 | -
Glyoxalate carboligase | H+ + 2 Glyoxylate -> 2-Hydroxy-3-oxopropanoate + CO2 | cytoplasm | 4.1.1.47 | G_OFQ40410__46__1 | -
Glycolate dehydrogenase (NAD) | H+ + Glyoxylate + NADH -> Glycolate + NAD+ | cytoplasm | 1.1.1.79, 1.1.1.26, 1.1.1.29 | G_OFQ48058__46__1 or G_OFQ44109__46__1 | -
Glycolate dehydrogenase (NADP) | H+ + Glyoxylate + NADPH -> Glycolate + NADP+ | cytoplasm | 1.1.1.79 | G_OFQ48058__46__1 or G_OFQ44109__46__1 | -